One subsystem of AGORA2 Acinetobacter baumannii ANC 4097, a genome-scale metabolic model of Acinetobacter baumannii ANC 4097, version 2.01: 4 reactions and 2 genes.

1. salicylate,NADH:oxygen oxidoreductase, EC 1.14.13.1
   4-Hydroxymethylsalicylate + 2 H+ + NADH + O2 -> 4-Hydroxymethylcatechol + CO2 + H2O + NAD+  (cytosol)
   Genes: F912_RS24175

2. salicylate,NADH:oxygen oxidoreductase, EC 1.14.13.1
   2 H+ + m-Cresotic acid + NADH + O2 -> 4-Methylcatechol + CO2 + H2O + NAD+  (cytosol)
   Genes: F912_RS24175

3. Acetyl-CoA:acetoacetyl-CoA transferase, alpha subunit (EC 2.8.3.8), EC 2.8.3.-
   Naphthyl-2-methyl-succinic acid + Succinyl-CoA <-> Naphthyl-2-methyl-succinyl-CoA + Succinate  (cytosol)
   Genes: unknown gene and F912_RS15055

4. salicylate,NADH:oxygen oxidoreductase, EC 1.14.13.1
   3-Methylsalicylate + 2 H+ + NADH + O2 -> 3-Methylcatechol + CO2 + H2O + NAD+  (cytosol)
   Genes: F912_RS24175

Subsystem: Naphthalene degradation